Lactobacillus helveticus R0052 (Tjmoutinho/Lactobacillus): Glycerophospholipid metabolism
Organism: Lactobacillus helveticus R0052
9 reactions and 10 genes.
The model file names no subsystems; reactions are grouped by the subsystem or pathway that their identifiers have in BiGG, VMH, KEGG or MetaCyc, so a group may be only a fragment of its pathway.

reaction | equation | compartment | EC | gene rule | PMID
rxn00758_c: sn-Glycero-3-phosphocholine glycerophosphohydrolase | H2O + Glycerophosphocholine → H+ + Glycerol-3-phosphate + Choline | cytosol | 3.1.4.2, 3.1.4.46 | 880633_._7_._peg_._1892 or 880633_._7_._peg_._2293 or 880633_._7_._peg_._496 | -
rxn00612_c: sn-Glycerol-3-phosphate:NADP+ 2-oxidoreductase | NADP + Glycerol-3-phosphate ⇌ NADPH + H+ + Glycerone-phosphate | cytosol | 1.1.1.94 | 880633_._7_._peg_._688 or 880633_._7_._peg_._688 | -
rxn00611_c: sn-Glycerol-3-phosphate:NAD+ 2-oxidoreductase | NAD + Glycerol-3-phosphate ⇌ NADH + H+ + Glycerone-phosphate | cytosol | 1.1.1.8, 1.1.1.94 | 880633_._7_._peg_._688 or 880633_._7_._peg_._688 | -
rxn05919_c: Acyl-CoA:glycerone-phosphate O-acyltransferase | Glycerone-phosphate + Acyl-CoA ⇌ CoA + Acylglycerone phosphate | cytosol | 2.3.1.42 | 880633_._7_._peg_._1415 | -
rxn01073_c: sn-Glycero-3-phosphoethanolamine glycerophosphohydrolase | H2O + Glycerophosphoethanolamine ⇌ H+ + Glycerol-3-phosphate + Aminoethanol | cytosol | 3.1.4.2, 3.1.4.46 | 880633_._7_._peg_._1892 or 880633_._7_._peg_._2293 or 880633_._7_._peg_._496 | -
rxn00621_c: CTP:sn-glycerol-3-phosphate cytidylyltransferase | CTP + Glycerol-3-phosphate ⇌ PPi + CDPglycerol | cytosol | 2.7.7.39 | 880633_._7_._peg_._505 | -
rxn00539_c: ethanolamine ammonia-lyase (acetaldehyde-forming) | Aminoethanol ⇌ NH3 + Acetaldehyde | cytosol | 4.3.1.7 | 880633_._7_._peg_._60 | -
rxn00751_c: ATP:choline phosphotransferase | ATP + Choline ⇌ ADP + H+ + Phosphocholine | cytosol | 2.7.1.32 | 880633_._7_._peg_._1352 or 880633_._7_._peg_._1353 | -
rxn01479_c: CTP:ethanolamine-phosphate cytidylyltransferase | CTP + Phosphoethanolamine ⇌ PPi + CDPethanolamine | cytosol | 2.7.7.14 | 880633_._7_._peg_._1710 | -